Organism: Escherichia coli K-12 MG1655
Source: ECMDB

Pathway: phospholipid biosynthesis I (14:0/16:1 (9Z)) (PW000849)